One subsystem of SRR9275181.asm1 (Gibbons-Lab/2021_microbiome_course_data), a genome-scale metabolic model of an organism or community that the file does not name: 7 reactions and 8 genes.
The model file names no subsystems; reactions are grouped by the subsystem or pathway that their identifiers have in BiGG, VMH, KEGG or MetaCyc, so a group may be only a fragment of its pathway.

- ATP + CoA + Hexadecanoate (n-C16:0) -> AMP + Palmitoyl-CoA (n-C16:0CoA) + Diphosphate in the cytosol. Fatty acid  CoA ligase  hexadecanoate (EC 6.2.1.3), encoded by k141_1243_179 or k141_1243_272 or k141_1355_169 or k141_1401_24 or k141_376_52 or k141_443_169 or k141_84_131.
- ATP + CoA + Hexadecenoate (n-C16:1) -> AMP + Hexadecenoyl-CoA (n-C16:1CoA) + Diphosphate in the cytosol. Fatty acid  CoA ligase  hexadecenoate, encoded by k141_1243_179 or k141_1243_272 or k141_1355_169 or k141_1401_24 or k141_376_52 or k141_443_169 or k141_84_131.
- ATP + CoA + Octadecanoate (n-C18:0) -> AMP + Diphosphate + Stearoyl-CoA (n-C18:0CoA) in the cytosol. Fatty acid  CoA ligase  octadecanoate (EC 6.2.1.3), encoded by k141_1243_272 or k141_1355_169 or k141_1401_24 or k141_376_52 or k141_443_169 or k141_84_131.
- ATP + CoA + Octadecenoate (n-C18:1) -> AMP + Octadecenoyl-CoA (n-C18:1CoA) + Diphosphate in the cytosol. Fatty acid  CoA ligase  octadecenoate, encoded by k141_1243_179 or k141_1243_272 or k141_1355_169 or k141_1401_24 or k141_376_52 or k141_443_169 or k141_84_131.
- ATP + CoA + Vaccenic acid -> AMP + Diphosphate + Vaccenyl coenzyme A in the cytosol. Fatty-acid--CoA ligase, encoded by k141_1355_169 or k141_376_52 or k141_84_131.
- ATP + CoA + Linoleic acid (all cis C18:2) n-6 -> AMP + Linoleic coenzyme A + Diphosphate in the cytosol. Linoleic acid:CoA ligase (AMP-forming) (EC 6.2.1.3), encoded by k141_1243_272 or k141_1355_169 or k141_1401_24 or k141_376_52 or k141_443_169 or k141_84_131.
- ATP + CoA + Octanoate (n-C8:0) -> AMP + Octanoyl-CoA (n-C8:0CoA) + Diphosphate in the cytosol. Fatty-acid--CoA ligase (octanoate) (EC 6.2.1.3), encoded by k141_1243_132 or k141_1243_272 or k141_1355_169 or k141_1401_24 or k141_376_52 or k141_443_169 or k141_84_131.

Subsystem: Fatty acid activation